One subsystem of simpleRev_recon3 (sysbiolux/ISB705MetabolicNetworkModeling), a genome-scale metabolic model of Homo sapiens: 2652 reactions and 291 genes (part 7 of 21).

712. Y+Lat2 Utilized Transport
   Sodium [extracellular space] + L-Cysteine [extracellular space] + L-Isoleucine [cytosol] => Sodium [cytosol] + L-Cysteine [cytosol] + L-Isoleucine [extracellular space]
   Genes: SLC7A6
   Evidence: PMID 14770309, 14770310

713. Amino Acid-Polyamine-Organocation (Apc) Tcdb:2.A.3.8.15
   L-Cysteine [cytosol] + L-Lysine [extracellular space] => L-Cysteine [extracellular space] + L-Lysine [cytosol]
   Genes: SLC7A9
   Evidence: PMID 14770309, 14770310

714. Y+Lat2 Utilized Transport
   Sodium [extracellular space] + L-Cysteine [extracellular space] + L-Lysine [cytosol] => Sodium [cytosol] + L-Cysteine [cytosol] + L-Lysine [extracellular space]
   Genes: SLC7A6
   Evidence: PMID 14770309, 14770310

715. Amino Acid-Polyamine-Organocation (Apc) Tcdb:2.A.3.8.15
   L-Cysteine [cytosol] + Ornithine [extracellular space] => Ornithine [cytosol] + L-Cysteine [extracellular space]
   Genes: SLC7A9
   Evidence: PMID 14770309, 14770310

716. Y+Lat2 Utilized Transport
   Sodium [extracellular space] + Ornithine [cytosol] + L-Cysteine [extracellular space] => Sodium [cytosol] + L-Cysteine [cytosol] + Ornithine [extracellular space]
   Genes: SLC7A6
   Evidence: PMID 14770309, 14770310

717. Amino Acid-Polyamine-Organocation (Apc) Tcdb:2.A.3.8.15
   L-Cysteine [cytosol] + L-Histidine [extracellular space] => L-Cysteine [extracellular space] + L-Histidine [cytosol]
   Genes: SLC7A9
   Evidence: PMID 14770309, 14770310

718. Y+Lat2 Utilized Transport
   Sodium [extracellular space] + L-Cysteine [extracellular space] + L-Histidine [cytosol] => Sodium [cytosol] + L-Cysteine [cytosol] + L-Histidine [extracellular space]
   Genes: SLC7A6
   Evidence: PMID 14770309, 14770310

719. Transport of L-Cysteine with Symport of Sodium And Antiport of Proton by Snat5 Transporter
   Proton [cytosol] + Sodium [extracellular space] + L-Cysteine [extracellular space] <=> Proton [extracellular space] + Sodium [cytosol] + L-Cysteine [cytosol]
   Genes: SLC38A5
   Evidence: PMID 12845534, 18195088
   Note: SNAT5 performs both symport with sodium and antiport with proton, for the net transport of neutral amino acid into the cell. Cellular localization has been reported in stomach, brain, liver, lung, small intestine, spleen, colon and kidney. (PMID: 12845534)

720. L-Histidine Transport in via Sodium Symport
   Sodium [extracellular space] + L-Histidine [extracellular space] => Sodium [cytosol] + L-Histidine [cytosol]
   Genes: SLC6A14 or SLC38A2
   Evidence: PMID 10747860, 10930503

721. Histidine Transport (Na, H Coupled)
   Proton [cytosol] + 2 Sodium [extracellular space] + L-Histidine [extracellular space] <=> Proton [extracellular space] + 2 Sodium [cytosol] + L-Histidine [cytosol]
   Genes: SLC38A3
   Evidence: PMID 10823827, 12845534
   Note: SAB based om PMID 10823827

722. Y+Lat2 Utilized Transport
   L-Lysine [extracellular space] + L-Histidine [cytosol] <=> L-Lysine [cytosol] + L-Histidine [extracellular space]
   Genes: SLC7A6
   Evidence: PMID 14770309, 14770310

723. L-Histidine Transport via Diffusion (Extracellular to Cytosol)
   L-Histidine [extracellular space] => L-Histidine [cytosol]
   Genes: SLC38A4
   Evidence: PMID 11342143, 11414754

724. Y+Lat2 Utilized Transport
   L-Histidine [cytosol] + Ornithine [extracellular space] <=> Ornithine [cytosol] + L-Histidine [extracellular space]
   Genes: SLC7A6
   Evidence: PMID 14770309, 14770310

725. Amino Acid-Polyamine-Organocation (Apc) Tcdb:2.A.3.8.15
   Glycine [cytosol] + L-Histidine [extracellular space] => Glycine [extracellular space] + L-Histidine [cytosol]
   Genes: SLC7A9
   Evidence: PMID 14770309, 14770310

726. Transport of Glycine  via Sodium Symport
   Sodium [extracellular space] + Glycine [extracellular space] => Sodium [cytosol] + Glycine [cytosol]
   Genes: SLC38A1 or SLC6A14 or SLC38A2 or SLC38A4 or (SLC6A19 and CLTRN) or (SLC6A19 and ACE2)
   Evidence: PMID 10747860, 10891391, 10930503, 11325958, 11342143, 11414754
   Note: SAB irreversible

727. Secretion of Glycine  via Secretory Vesicle (ATP Driven)
   Water [cytosol] + Adenosine Triphosphate [cytosol] + Glycine [cytosol] => Proton [cytosol] + Adenosine Diphosphate [cytosol] + Orthophosphate [cytosol] + Glycine [extracellular space]
   Genes: SLC32A1
   Evidence: PMID 12750892, 15383652
   Note: SAB This reaction represents the ATP driven secretion of glu from the cell.  It leaves out the vesicle because a compartment is not available for that. ATP demand is not known for sure stoichiometrically, but 1:1 H coupling ratio is assumed, which could translate to 3 gly/ATP.

728. D-Serine/Glycine Reversible Antiport
   Glycine [cytosol] + D-Serine [extracellular space] <=> Glycine [extracellular space] + D-Serine [cytosol]
   Genes: SLC7A10 and SLC3A2
   Evidence: PMID 10734121, 10863037, 14770310

729. L-Serine/Glycine Reversible Antiport
   Glycine [cytosol] + L-Serine [extracellular space] <=> Glycine [extracellular space] + L-Serine [cytosol]
   Genes: SLC7A10 and SLC3A2
   Evidence: PMID 10734121, 10863037, 14770310

730. L-Threonine/Glycine Reversible Antiport
   Glycine [cytosol] + L-Threonine [extracellular space] <=> Glycine [extracellular space] + L-Threonine [cytosol]
   Genes: SLC7A10 and SLC3A2
   Evidence: PMID 10734121, 10863037, 14770310

731. Amino Acid-Polyamine-Organocation (Apc) Tcdb:2.A.3.8.1
   L-Glutamine [cytosol] + Glycine [extracellular space] <=> L-Glutamine [extracellular space] + Glycine [cytosol]
   Genes: SLC7A5
   Evidence: PMID 14770309, 14770310

732. L-Serine/L-Glutamine Na-Dependent Exchange (Gln-L In)
   Sodium [extracellular space] + L-Glutamine [extracellular space] + L-Serine [cytosol] => Sodium [cytosol] + L-Glutamine [cytosol] + L-Serine [extracellular space]
   Genes: SLC1A5
   Evidence: PMID 14530974
   Note: SAB  see Kanai and Hediger 2004 (2003), PMID 14530974

733. Glutamine Transport (Na, H Coupled)
   Proton [cytosol] + 2 Sodium [extracellular space] + L-Glutamine [extracellular space] <=> Proton [extracellular space] + 2 Sodium [cytosol] + L-Glutamine [cytosol]
   Genes: SLC38A5 or SLC38A3
   Evidence: PMID 10823827, 12845534
   Note: SAB based om PMID 10823827

734. D-Serine/Glutamine Reversible Antiport
   L-Glutamine [cytosol] + D-Serine [extracellular space] <=> L-Glutamine [extracellular space] + D-Serine [cytosol]
   Genes: SLC7A10 and SLC3A2
   Evidence: PMID 10734121, 10863037, 14770310

735. L-Threonine/L-Glutamine Na-Dependent Exchange (Gln-L In)
   Sodium [extracellular space] + L-Glutamine [extracellular space] + L-Threonine [cytosol] => Sodium [cytosol] + L-Glutamine [cytosol] + L-Threonine [extracellular space]
   Genes: SLC1A5
   Evidence: PMID 14530974
   Note: SAB  see Kanai and Hediger 2004 (2003), PMID 14530974

736. L-Serine/Glutamine Reversible Antiport
   L-Glutamine [cytosol] + L-Serine [extracellular space] <=> L-Glutamine [extracellular space] + L-Serine [cytosol]
   Genes: SLC7A10 and SLC3A2
   Evidence: PMID 10734121, 10863037, 14770310

737. L-Threonine/Glycine Reversible Antiport
   L-Glutamine [cytosol] + L-Threonine [extracellular space] <=> L-Glutamine [extracellular space] + L-Threonine [cytosol]
   Genes: SLC7A10 and SLC3A2
   Evidence: PMID 10734121, 10863037, 14770310

738. Amino Acid-Polyamine-Organocation (Apc) Tcdb:2.A.3.8.1
   L-Glutamine [extracellular space] + L-Methionine [cytosol] <=> L-Glutamine [cytosol] + L-Methionine [extracellular space]
   Genes: SLC7A5
   Evidence: PMID 14770309, 14770310

739. L-Serine/L-Glutamine Na-Dependent Exchange (Ser-L In)
   Sodium [extracellular space] + L-Glutamine [cytosol] + L-Serine [extracellular space] => Sodium [cytosol] + L-Glutamine [extracellular space] + L-Serine [cytosol]
   Genes: SLC1A5
   Evidence: PMID 14530974
   Note: SAB  see Kanai and Hediger 2004 (2003), PMID 14530974

740. Amino Acid-Polyamine-Organocation (Apc) Tcdb:2.A.3.8.1
   L-Glutamine [extracellular space] + L-Tryptophan [cytosol] <=> L-Glutamine [cytosol] + L-Tryptophan [extracellular space]
   Genes: SLC7A5
   Evidence: PMID 14770309, 14770310

741. L-Threonine/L-Glutamine Na-Dependent Exchange (Thr-L In)
   Sodium [extracellular space] + L-Glutamine [cytosol] + L-Threonine [extracellular space] => Sodium [cytosol] + L-Glutamine [extracellular space] + L-Threonine [cytosol]
   Genes: SLC1A5
   Evidence: PMID 14530974
   Note: SAB  see Kanai and Hediger 2004 (2003), PMID 14530974

742. Amino Acid-Polyamine-Organocation (Apc) Tcdb:2.A.3.8.1
   L-Glutamine [extracellular space] + L-Phenylalanine [cytosol] <=> L-Glutamine [cytosol] + L-Phenylalanine [extracellular space]
   Genes: SLC7A5
   Evidence: PMID 14770309, 14770310

743. Amino Acid-Polyamine-Organocation (Apc) Tcdb:2.A.3.8.1
   L-Glutamine [extracellular space] + L-Tyrosine [cytosol] <=> L-Glutamine [cytosol] + L-Tyrosine [extracellular space]
   Genes: SLC7A5
   Evidence: PMID 14770309, 14770310

744. Amino Acid-Polyamine-Organocation (Apc) Tcdb:2.A.3.8.1
   L-Glutamine [extracellular space] + L-Leucine [cytosol] <=> L-Glutamine [cytosol] + L-Leucine [extracellular space]
   Genes: SLC7A5
   Evidence: PMID 14770309, 14770310

745. Amino Acid-Polyamine-Organocation (Apc) Tcdb:2.A.3.8.1
   L-Glutamine [extracellular space] + L-Proline [cytosol] <=> L-Glutamine [cytosol] + L-Proline [extracellular space]
   Genes: SLC7A5
   Evidence: PMID 14770309, 14770310

746. Amino Acid-Polyamine-Organocation (Apc) Tcdb:2.A.3.8.1
   L-Glutamine [extracellular space] + L-Valine [cytosol] <=> L-Glutamine [cytosol] + L-Valine [extracellular space]
   Genes: SLC7A5
   Evidence: PMID 14770309, 14770310

747. Amino Acid-Polyamine-Organocation (Apc) Tcdb:2.A.3.8.1
   L-Glutamine [extracellular space] + L-Homoserine [cytosol] <=> L-Glutamine [cytosol] + L-Homoserine [extracellular space]
   Genes: SLC7A5
   Evidence: PMID 14770309, 14770310

748. Amino Acid-Polyamine-Organocation (Apc) Tcdb:2.A.3.8.1
   L-Glutamine [extracellular space] + L-Isoleucine [cytosol] <=> L-Glutamine [cytosol] + L-Isoleucine [extracellular space]
   Genes: SLC7A5
   Evidence: PMID 14770309, 14770310

749. Y+Lat2 Utilized Transport
   Sodium [extracellular space] + L-Glutamine [cytosol] + Glycine [extracellular space] => Sodium [cytosol] + L-Glutamine [extracellular space] + Glycine [cytosol]
   Genes: SLC7A6
   Evidence: PMID 14770309, 14770310

750. Y+Lat2 Utilized Transport
   Sodium [extracellular space] + L-Glutamine [extracellular space] + Glycine [cytosol] => Sodium [cytosol] + L-Glutamine [cytosol] + Glycine [extracellular space]
   Genes: SLC7A6
   Evidence: PMID 14770309, 14770310

751. Y+Lat2 Utilized Transport
   Sodium [extracellular space] + L-Glutamine [cytosol] + L-Methionine [extracellular space] => Sodium [cytosol] + L-Glutamine [extracellular space] + L-Methionine [cytosol]
   Genes: SLC7A6
   Evidence: PMID 14770309, 14770310

752. Y+Lat2 Utilized Transport
   Sodium [extracellular space] + L-Glutamine [extracellular space] + L-Methionine [cytosol] => Sodium [cytosol] + L-Glutamine [cytosol] + L-Methionine [extracellular space]
   Genes: SLC7A6
   Evidence: PMID 14770309, 14770310

753. Y+Lat2 Utilized Transport
   Sodium [extracellular space] + L-Glutamine [cytosol] + L-Tryptophan [extracellular space] => Sodium [cytosol] + L-Glutamine [extracellular space] + L-Tryptophan [cytosol]
   Genes: SLC7A6
   Evidence: PMID 14770309, 14770310

754. Y+Lat2 Utilized Transport
   Sodium [extracellular space] + L-Glutamine [extracellular space] + L-Tryptophan [cytosol] => Sodium [cytosol] + L-Glutamine [cytosol] + L-Tryptophan [extracellular space]
   Genes: SLC7A6
   Evidence: PMID 14770309, 14770310

755. Y+Lat2 Utilized Transport
   Sodium [extracellular space] + L-Glutamine [cytosol] + L-Phenylalanine [extracellular space] => Sodium [cytosol] + L-Glutamine [extracellular space] + L-Phenylalanine [cytosol]
   Genes: SLC7A6
   Evidence: PMID 14770309, 14770310

756. Y+Lat2 Utilized Transport
   Sodium [extracellular space] + L-Glutamine [extracellular space] + L-Phenylalanine [cytosol] => Sodium [cytosol] + L-Glutamine [cytosol] + L-Phenylalanine [extracellular space]
   Genes: SLC7A6
   Evidence: PMID 14770309, 14770310

757. Y+Lat2 Utilized Transport
   Sodium [extracellular space] + L-Glutamine [cytosol] + L-Tyrosine [extracellular space] => Sodium [cytosol] + L-Glutamine [extracellular space] + L-Tyrosine [cytosol]
   Genes: SLC7A6
   Evidence: PMID 14770309, 14770310

758. Y+Lat2 Utilized Transport
   Sodium [extracellular space] + L-Glutamine [extracellular space] + L-Tyrosine [cytosol] => Sodium [cytosol] + L-Glutamine [cytosol] + L-Tyrosine [extracellular space]
   Genes: SLC7A6
   Evidence: PMID 14770309, 14770310

759. Y+Lat2 Utilized Transport
   Sodium [extracellular space] + L-Glutamine [cytosol] + L-Leucine [extracellular space] => Sodium [cytosol] + L-Glutamine [extracellular space] + L-Leucine [cytosol]
   Genes: SLC7A6
   Evidence: PMID 14770309, 14770310

760. Y+Lat2 Utilized Transport
   Sodium [extracellular space] + L-Glutamine [extracellular space] + L-Leucine [cytosol] => Sodium [cytosol] + L-Glutamine [cytosol] + L-Leucine [extracellular space]
   Genes: SLC7A6
   Evidence: PMID 14770309, 14770310

761. Y+Lat2 Utilized Transport
   Sodium [extracellular space] + L-Glutamine [cytosol] + L-Proline [extracellular space] => Sodium [cytosol] + L-Glutamine [extracellular space] + L-Proline [cytosol]
   Genes: SLC7A6
   Evidence: PMID 14770309, 14770310

762. Y+Lat2 Utilized Transport
   Sodium [extracellular space] + L-Glutamine [extracellular space] + L-Proline [cytosol] => Sodium [cytosol] + L-Glutamine [cytosol] + L-Proline [extracellular space]
   Genes: SLC7A6
   Evidence: PMID 14770309, 14770310

763. Y+Lat2 Utilized Transport
   Sodium [extracellular space] + L-Glutamine [cytosol] + L-Valine [extracellular space] => Sodium [cytosol] + L-Glutamine [extracellular space] + L-Valine [cytosol]
   Genes: SLC7A6
   Evidence: PMID 14770309, 14770310

764. Y+Lat2 Utilized Transport
   Sodium [extracellular space] + L-Glutamine [extracellular space] + L-Valine [cytosol] => Sodium [cytosol] + L-Glutamine [cytosol] + L-Valine [extracellular space]
   Genes: SLC7A6
   Evidence: PMID 14770309, 14770310

765. Y+Lat2 Utilized Transport
   Sodium [extracellular space] + L-Glutamine [cytosol] + L-Homoserine [extracellular space] => Sodium [cytosol] + L-Glutamine [extracellular space] + L-Homoserine [cytosol]
   Genes: SLC7A6
   Evidence: PMID 14770309, 14770310

766. Y+Lat2 Utilized Transport
   Sodium [extracellular space] + L-Glutamine [extracellular space] + L-Homoserine [cytosol] => Sodium [cytosol] + L-Glutamine [cytosol] + L-Homoserine [extracellular space]
   Genes: SLC7A6
   Evidence: PMID 14770309, 14770310

767. Y+Lat2 Utilized Transport
   Sodium [extracellular space] + L-Glutamine [cytosol] + L-Isoleucine [extracellular space] => Sodium [cytosol] + L-Glutamine [extracellular space] + L-Isoleucine [cytosol]
   Genes: SLC7A6
   Evidence: PMID 14770309, 14770310

768. Y+Lat2 Utilized Transport
   Sodium [extracellular space] + L-Glutamine [extracellular space] + L-Isoleucine [cytosol] => Sodium [cytosol] + L-Glutamine [cytosol] + L-Isoleucine [extracellular space]
   Genes: SLC7A6
   Evidence: PMID 14770309, 14770310

769. Amino Acid-Polyamine-Organocation (Apc) Tcdb:2.A.3.8.15
   L-Glutamine [cytosol] + L-Lysine [extracellular space] => L-Glutamine [extracellular space] + L-Lysine [cytosol]
   Genes: SLC7A9
   Evidence: PMID 14770309, 14770310

770. Y+Lat2 Utilized Transport
   Sodium [extracellular space] + L-Glutamine [extracellular space] + L-Lysine [cytosol] => Sodium [cytosol] + L-Glutamine [cytosol] + L-Lysine [extracellular space]
   Genes: SLC7A6
   Evidence: PMID 14770309, 14770310

771. Amino Acid-Polyamine-Organocation (Apc) Tcdb:2.A.3.8.15
   L-Glutamine [cytosol] + Ornithine [extracellular space] => Ornithine [cytosol] + L-Glutamine [extracellular space]
   Genes: SLC7A9
   Evidence: PMID 14770309, 14770310

772. Y+Lat2 Utilized Transport
   Sodium [extracellular space] + Ornithine [cytosol] + L-Glutamine [extracellular space] => Sodium [cytosol] + L-Glutamine [cytosol] + Ornithine [extracellular space]
   Genes: SLC7A6
   Evidence: PMID 14770309, 14770310

773. Amino Acid-Polyamine-Organocation (Apc) Tcdb:2.A.3.8.15
   L-Glutamine [cytosol] + L-Histidine [extracellular space] => L-Glutamine [extracellular space] + L-Histidine [cytosol]
   Genes: SLC7A9
   Evidence: PMID 14770309, 14770310

774. Y+Lat2 Utilized Transport
   Sodium [extracellular space] + L-Glutamine [extracellular space] + L-Histidine [cytosol] => Sodium [cytosol] + L-Glutamine [cytosol] + L-Histidine [extracellular space]
   Genes: SLC7A6
   Evidence: PMID 14770309, 14770310

775. Major Facilitator (Mfs) Tcdb:2.A.1.44.1
   L-Glutamine [extracellular space] <=> L-Glutamine [cytosol]
   Genes: SLC43A1
   Evidence: PMID 10049700, 10574970, 11389679, 11557028, 11564694, 12824232, 12930836, 14574404, 16288981, 911815

776. Amino Acid-Polyamine-Organocation (Apc) Tcdb:2.A.3.8.15
   L-Serine [cytosol] + L-Histidine [extracellular space] => L-Serine [extracellular space] + L-Histidine [cytosol]
   Genes: SLC7A9
   Evidence: PMID 14770309, 14770310

777. Y+Lat2 Utilized Transport
   Sodium [extracellular space] + Glycine [extracellular space] + L-Histidine [cytosol] => Sodium [cytosol] + Glycine [cytosol] + L-Histidine [extracellular space]
   Genes: SLC7A6
   Evidence: PMID 14770309, 14770310

778. Amino Acid-Polyamine-Organocation (Apc) Tcdb:2.A.3.8.1
   Glycine [extracellular space] + L-Methionine [cytosol] <=> Glycine [cytosol] + L-Methionine [extracellular space]
   Genes: SLC7A5
   Evidence: PMID 14770309, 14770310

779. Amino Acid-Polyamine-Organocation (Apc) Tcdb:2.A.3.8.1
   Glycine [extracellular space] + L-Tryptophan [cytosol] <=> Glycine [cytosol] + L-Tryptophan [extracellular space]
   Genes: SLC7A5
   Evidence: PMID 14770309, 14770310

780. Amino Acid-Polyamine-Organocation (Apc) Tcdb:2.A.3.8.1
   Glycine [extracellular space] + L-Tyrosine [cytosol] <=> Glycine [cytosol] + L-Tyrosine [extracellular space]
   Genes: SLC7A5
   Evidence: PMID 14770309, 14770310

781. Amino Acid-Polyamine-Organocation (Apc) Tcdb:2.A.3.8.1
   Glycine [extracellular space] + L-Leucine [cytosol] <=> Glycine [cytosol] + L-Leucine [extracellular space]
   Genes: SLC7A5
   Evidence: PMID 14770309, 14770310

782. Amino Acid-Polyamine-Organocation (Apc) Tcdb:2.A.3.8.1
   Glycine [extracellular space] + L-Proline [cytosol] <=> Glycine [cytosol] + L-Proline [extracellular space]
   Genes: SLC7A5
   Evidence: PMID 14770309, 14770310

783. Amino Acid-Polyamine-Organocation (Apc) Tcdb:2.A.3.8.1
   Glycine [extracellular space] + L-Valine [cytosol] <=> Glycine [cytosol] + L-Valine [extracellular space]
   Genes: SLC7A5
   Evidence: PMID 14770309, 14770310

784. Amino Acid-Polyamine-Organocation (Apc) Tcdb:2.A.3.8.1
   Glycine [extracellular space] + L-Homoserine [cytosol] <=> Glycine [cytosol] + L-Homoserine [extracellular space]
   Genes: SLC7A5
   Evidence: PMID 14770309, 14770310

785. Y+Lat2 Utilized Transport
   Sodium [extracellular space] + Glycine [cytosol] + L-Serine [extracellular space] => Sodium [cytosol] + Glycine [extracellular space] + L-Serine [cytosol]
   Genes: SLC7A6
   Evidence: PMID 14770309, 14770310

786. Y+Lat2 Utilized Transport
   Sodium [extracellular space] + Glycine [extracellular space] + L-Serine [cytosol] => Sodium [cytosol] + Glycine [cytosol] + L-Serine [extracellular space]
   Genes: SLC7A6
   Evidence: PMID 14770309, 14770310

787. Y+Lat2 Utilized Transport
   Sodium [extracellular space] + Glycine [cytosol] + L-Methionine [extracellular space] => Sodium [cytosol] + Glycine [extracellular space] + L-Methionine [cytosol]
   Genes: SLC7A6
   Evidence: PMID 14770309, 14770310

788. Y+Lat2 Utilized Transport
   Sodium [extracellular space] + Glycine [extracellular space] + L-Methionine [cytosol] => Sodium [cytosol] + Glycine [cytosol] + L-Methionine [extracellular space]
   Genes: SLC7A6
   Evidence: PMID 14770309, 14770310

789. Y+Lat2 Utilized Transport
   Sodium [extracellular space] + Glycine [cytosol] + L-Tryptophan [extracellular space] => Sodium [cytosol] + Glycine [extracellular space] + L-Tryptophan [cytosol]
   Genes: SLC7A6
   Evidence: PMID 14770309, 14770310

790. Y+Lat2 Utilized Transport
   Sodium [extracellular space] + Glycine [extracellular space] + L-Tryptophan [cytosol] => Sodium [cytosol] + Glycine [cytosol] + L-Tryptophan [extracellular space]
   Genes: SLC7A6
   Evidence: PMID 14770309, 14770310

791. Y+Lat2 Utilized Transport
   Sodium [extracellular space] + Glycine [cytosol] + L-Phenylalanine [extracellular space] => Sodium [cytosol] + Glycine [extracellular space] + L-Phenylalanine [cytosol]
   Genes: SLC7A6
   Evidence: PMID 14770309, 14770310

792. Y+Lat2 Utilized Transport
   Sodium [extracellular space] + Glycine [extracellular space] + L-Phenylalanine [cytosol] => Sodium [cytosol] + Glycine [cytosol] + L-Phenylalanine [extracellular space]
   Genes: SLC7A6
   Evidence: PMID 14770309, 14770310

793. Y+Lat2 Utilized Transport
   Sodium [extracellular space] + Glycine [cytosol] + L-Tyrosine [extracellular space] => Sodium [cytosol] + Glycine [extracellular space] + L-Tyrosine [cytosol]
   Genes: SLC7A6
   Evidence: PMID 14770309, 14770310

794. Y+Lat2 Utilized Transport
   Sodium [extracellular space] + Glycine [extracellular space] + L-Tyrosine [cytosol] => Sodium [cytosol] + Glycine [cytosol] + L-Tyrosine [extracellular space]
   Genes: SLC7A6
   Evidence: PMID 14770309, 14770310

795. Y+Lat2 Utilized Transport
   Sodium [extracellular space] + Glycine [cytosol] + L-Leucine [extracellular space] => Sodium [cytosol] + Glycine [extracellular space] + L-Leucine [cytosol]
   Genes: SLC7A6
   Evidence: PMID 14770309, 14770310

796. Y+Lat2 Utilized Transport
   Sodium [extracellular space] + Glycine [extracellular space] + L-Leucine [cytosol] => Sodium [cytosol] + Glycine [cytosol] + L-Leucine [extracellular space]
   Genes: SLC7A6
   Evidence: PMID 14770309, 14770310

797. Y+Lat2 Utilized Transport
   Sodium [extracellular space] + Glycine [cytosol] + L-Proline [extracellular space] => Sodium [cytosol] + Glycine [extracellular space] + L-Proline [cytosol]
   Genes: SLC7A6
   Evidence: PMID 14770309, 14770310

798. Y+Lat2 Utilized Transport
   Sodium [extracellular space] + Glycine [extracellular space] + L-Proline [cytosol] => Sodium [cytosol] + Glycine [cytosol] + L-Proline [extracellular space]
   Genes: SLC7A6
   Evidence: PMID 14770309, 14770310

799. Y+Lat2 Utilized Transport
   Sodium [extracellular space] + Glycine [cytosol] + L-Valine [extracellular space] => Sodium [cytosol] + Glycine [extracellular space] + L-Valine [cytosol]
   Genes: SLC7A6
   Evidence: PMID 14770309, 14770310

800. Y+Lat2 Utilized Transport
   Sodium [extracellular space] + Glycine [extracellular space] + L-Valine [cytosol] => Sodium [cytosol] + Glycine [cytosol] + L-Valine [extracellular space]
   Genes: SLC7A6
   Evidence: PMID 14770309, 14770310

801. Y+Lat2 Utilized Transport
   Sodium [extracellular space] + Glycine [cytosol] + L-Threonine [extracellular space] => Sodium [cytosol] + Glycine [extracellular space] + L-Threonine [cytosol]
   Genes: SLC7A6
   Evidence: PMID 14770309, 14770310

802. Y+Lat2 Utilized Transport
   Sodium [extracellular space] + Glycine [extracellular space] + L-Threonine [cytosol] => Sodium [cytosol] + Glycine [cytosol] + L-Threonine [extracellular space]
   Genes: SLC7A6
   Evidence: PMID 14770309, 14770310

803. Y+Lat2 Utilized Transport
   Sodium [extracellular space] + Glycine [cytosol] + L-Homoserine [extracellular space] => Sodium [cytosol] + Glycine [extracellular space] + L-Homoserine [cytosol]
   Genes: SLC7A6
   Evidence: PMID 14770309, 14770310

804. Y+Lat2 Utilized Transport
   Sodium [extracellular space] + Glycine [extracellular space] + L-Homoserine [cytosol] => Sodium [cytosol] + Glycine [cytosol] + L-Homoserine [extracellular space]
   Genes: SLC7A6
   Evidence: PMID 14770309, 14770310

805. Y+Lat2 Utilized Transport
   Sodium [extracellular space] + Glycine [cytosol] + L-Isoleucine [extracellular space] => Sodium [cytosol] + Glycine [extracellular space] + L-Isoleucine [cytosol]
   Genes: SLC7A6
   Evidence: PMID 14770309, 14770310

806. Y+Lat2 Utilized Transport
   Sodium [extracellular space] + Glycine [extracellular space] + L-Isoleucine [cytosol] => Sodium [cytosol] + Glycine [cytosol] + L-Isoleucine [extracellular space]
   Genes: SLC7A6
   Evidence: PMID 14770309, 14770310

807. Amino Acid-Polyamine-Organocation (Apc) Tcdb:2.A.3.8.15
   Glycine [cytosol] + L-Lysine [extracellular space] => Glycine [extracellular space] + L-Lysine [cytosol]
   Genes: SLC7A9
   Evidence: PMID 14770309, 14770310

808. Y+Lat2 Utilized Transport
   Sodium [extracellular space] + Glycine [extracellular space] + L-Lysine [cytosol] => Sodium [cytosol] + Glycine [cytosol] + L-Lysine [extracellular space]
   Genes: SLC7A6
   Evidence: PMID 14770309, 14770310

809. Amino Acid-Polyamine-Organocation (Apc) Tcdb:2.A.3.8.15
   Glycine [cytosol] + Ornithine [extracellular space] => Ornithine [cytosol] + Glycine [extracellular space]
   Genes: SLC7A9
   Evidence: PMID 14770309, 14770310

810. Y+Lat2 Utilized Transport
   Sodium [extracellular space] + Ornithine [cytosol] + Glycine [extracellular space] => Sodium [cytosol] + Glycine [cytosol] + Ornithine [extracellular space]
   Genes: SLC7A6
   Evidence: PMID 14770309, 14770310

811. Hydrolysis of Glycylycine for Uptake
   Water + Glycyl-Glycine <=> 2 Glycine  (cytosol)
   Genes: CNDP1 or CNDP2
   Evidence: PMID 6993048, 4919261, 20178671, 12473676
   Note: Dipeptides and tripeptides enter the brush border of the intestinal mucosal cells, where they are hydrolyzed to free amino acids, which are then transported into hepatic portal vein. Peptides entering by transcellular or paracellular mechanisms elicit allergic reactions to food (Robert K. Murray, David A. Bender, Kathleen M. Botham, Peter J. kennelly, Victor W. Rodwell, P. Anthony Weil (2009) 28th edition, Harpers illustrated biochemistry,Mc Graw Hill, page 462). formation and hydrolysis of diglycine is a reversible process (David L. Nelson, Michael M. Cox, Lehniniger principles of biochemistr

812. Transport of Glycine with Symport of Sodium And Antiport of Proton by Snat5 Transporter
   Proton [cytosol] + Sodium [extracellular space] + Glycine [extracellular space] <=> Proton [extracellular space] + Sodium [cytosol] + Glycine [cytosol]
   Genes: SLC38A5
   Evidence: PMID 12845534, 18195088
   Note: SNAT5 performs both symport with sodium and antiport with proton, for the net transport of neutral amino acid into the cell. Cellular localization has been reported in stomach, brain, liver, lung, small intestine, spleen, colon and kidney. (PMID: 12845534)

813. Hydrolysis of Glycylproline
   Water + L-Prolinylglycine <=> Glycine + L-Proline  (cytosol)
   Genes: PEPD
   Evidence: PMID 15552267

814. Hydrolysis of Glycylleucine, EC 3.4.11.2
   Water + Glycylleucine <=> Glycine + L-Leucine  (cytosol)
   Genes: DPEP1 or CNDP2
   Evidence: PMID 4074331, 964683
   Note: BRENDA also lists beta-Ala-His dipeptidase (E.C. 3.4.13.20) as another enzyme catalyzing this reaction, but no literature evidence found.

815. Hydrolysis of Prolylglycine, EC 3.4.13.18
   Water + Glycylproline <=> Glycine + L-Proline  (cytosol)
   Genes: PEPD
   Evidence: PMID 14580160, 2317925, 18340504
   Note: prolidase 1 and 2 both have same E.C. Numbers, prolidase 1 has a substrate preference for glycylproline where as prolidase 2 catalyzes very slowly this reaction (PMID: 14580160).

816. Glycine Reversible Transport via Proton Symport
   Proton [extracellular space] + Glycine [extracellular space] <=> Proton [cytosol] + Glycine [cytosol]
   Genes: SLC36A2 or SLC36A1
   Evidence: PMID 11390972, 11959859

817. Amino Acid-Polyamine-Organocation (Apc) Tcdb:2.A.3.8.1
   L-Serine [extracellular space] + L-Proline [cytosol] <=> L-Serine [cytosol] + L-Proline [extracellular space]
   Genes: SLC7A5
   Evidence: PMID 14770309, 14770310

818. Na+/Proline-L Symporter
   Sodium [extracellular space] + L-Proline [extracellular space] => Sodium [cytosol] + L-Proline [cytosol]
   Genes: SLC38A4 or SLC38A1 or SLC38A2 or (SLC6A19 and CLTRN) or (SLC6A19 and ACE2)
   Evidence: PMID 10747860, 10891391, 10930503, 11325958, 11342143, 11414754

819. Amino Acid-Polyamine-Organocation (Apc) Tcdb:2.A.3.8.1
   L-Methionine [extracellular space] + L-Proline [cytosol] <=> L-Methionine [cytosol] + L-Proline [extracellular space]
   Genes: SLC7A5
   Evidence: PMID 14770309, 14770310

820. L-Methionine Transport via Diffusion (Extracellular to Cytosol)
   L-Methionine [extracellular space] <=> L-Methionine [cytosol]
   Genes: SLC43A1 or SLC43A2
   Evidence: PMID 12930836, 14624363, 15659399

821. Amino Acid-Polyamine-Organocation (Apc) Tcdb:2.A.3.8.1
   L-Serine [extracellular space] + L-Methionine [cytosol] <=> L-Serine [cytosol] + L-Methionine [extracellular space]
   Genes: SLC7A5
   Evidence: PMID 14770309, 14770310

822. Methionine/Leucine Exchange (Met In)
   L-Leucine [cytosol] + L-Methionine [extracellular space] => L-Methionine [cytosol] + L-Leucine [extracellular space]
   Genes: SLC3A2 and SLC7A5
   Evidence: PMID 14770310
   Note: SAB  see PMID 14770310

823. Transport of L-Leucine via Sodium Symport
   Sodium [extracellular space] + L-Leucine [extracellular space] => Sodium [cytosol] + L-Leucine [cytosol]
   Genes: SLC38A1 or SLC7A3 or SLC3A2 or SLC7A2 or SLC7A1 or SLC6A14 or SLC38A4 or (SLC6A19 and CLTRN) or (SLC6A19 and ACE2)
   Evidence: PMID 10391915, 10891391, 11325958, 11342143, 11414754, 11591158, 11891586, 12049641, 1348489, 1376926, 14770310, 7534987, 8954799

824. Transport of L-Leucine  via Diffusion
   L-Leucine [extracellular space] <=> L-Leucine [cytosol]
   Genes: SLC43A1 or SLC43A2
   Evidence: PMID 12930836, 14624363, 15659399

825. Amino Acid-Polyamine-Organocation (Apc) Tcdb:2.A.3.8.1
   L-Serine [extracellular space] + L-Leucine [cytosol] <=> L-Serine [cytosol] + L-Leucine [extracellular space]
   Genes: SLC7A5
   Evidence: PMID 14770309, 14770310

826. Amino Acid-Polyamine-Organocation (Apc) Tcdb:2.A.3.8.1
   L-Leucine [cytosol] + L-Tryptophan [extracellular space] <=> L-Leucine [extracellular space] + L-Tryptophan [cytosol]
   Genes: SLC7A5
   Evidence: PMID 14770309, 14770310

827. Amino Acid-Polyamine-Organocation (Apc) Tcdb:2.A.3.8.1
   L-Leucine [cytosol] + L-Phenylalanine [extracellular space] <=> L-Leucine [extracellular space] + L-Phenylalanine [cytosol]
   Genes: SLC7A5
   Evidence: PMID 14770309, 14770310

828. Amino Acid-Polyamine-Organocation (Apc) Tcdb:2.A.3.8.1
   L-Leucine [cytosol] + L-Tyrosine [extracellular space] <=> L-Tyrosine [cytosol] + L-Leucine [extracellular space]
   Genes: SLC7A5
   Evidence: PMID 14770309, 14770310

829. Amino Acid-Polyamine-Organocation (Apc) Tcdb:2.A.3.8.1
   L-Leucine [extracellular space] + L-Proline [cytosol] <=> L-Leucine [cytosol] + L-Proline [extracellular space]
   Genes: SLC7A5
   Evidence: PMID 14770309, 14770310

830. Amino Acid-Polyamine-Organocation (Apc) Tcdb:2.A.3.8.1
   L-Leucine [extracellular space] + L-Valine [cytosol] <=> L-Leucine [cytosol] + L-Valine [extracellular space]
   Genes: SLC7A5
   Evidence: PMID 14770309, 14770310

831. Amino Acid-Polyamine-Organocation (Apc) Tcdb:2.A.3.8.1
   L-Threonine [cytosol] + L-Leucine [extracellular space] <=> L-Threonine [extracellular space] + L-Leucine [cytosol]
   Genes: SLC7A5
   Evidence: PMID 14770309, 14770310

832. Amino Acid-Polyamine-Organocation (Apc) Tcdb:2.A.3.8.1
   L-Homoserine [cytosol] + L-Leucine [extracellular space] <=> L-Homoserine [extracellular space] + L-Leucine [cytosol]
   Genes: SLC7A5
   Evidence: PMID 14770309, 14770310

833. L-Homoserine via Sodium Symport
   Sodium [extracellular space] + L-Homoserine [extracellular space] => Sodium [cytosol] + L-Homoserine [cytosol]
   Genes: SLC7A1 or SLC7A3 or SLC7A2
   Evidence: PMID 11591158, 11891586, 12049641, 1348489, 14770310, 7534987, 8954799

834. Amino Acid-Polyamine-Organocation (Apc) Tcdb:2.A.3.8.1
   L-Serine [extracellular space] + L-Homoserine [cytosol] <=> L-Serine [cytosol] + L-Homoserine [extracellular space]
   Genes: SLC7A5
   Evidence: PMID 14770309, 14770310

835. Amino Acid-Polyamine-Organocation (Apc) Tcdb:2.A.3.8.1
   L-Homoserine [cytosol] + L-Methionine [extracellular space] <=> L-Methionine [cytosol] + L-Homoserine [extracellular space]
   Genes: SLC7A5
   Evidence: PMID 14770309, 14770310

836. Amino Acid-Polyamine-Organocation (Apc) Tcdb:2.A.3.8.1
   L-Homoserine [cytosol] + L-Tryptophan [extracellular space] <=> L-Homoserine [extracellular space] + L-Tryptophan [cytosol]
   Genes: SLC7A5
   Evidence: PMID 14770309, 14770310

837. Amino Acid-Polyamine-Organocation (Apc) Tcdb:2.A.3.8.1
   L-Homoserine [cytosol] + L-Phenylalanine [extracellular space] <=> L-Homoserine [extracellular space] + L-Phenylalanine [cytosol]
   Genes: SLC7A5
   Evidence: PMID 14770309, 14770310

838. Amino Acid-Polyamine-Organocation (Apc) Tcdb:2.A.3.8.1
   L-Homoserine [cytosol] + L-Tyrosine [extracellular space] <=> L-Homoserine [extracellular space] + L-Tyrosine [cytosol]
   Genes: SLC7A5
   Evidence: PMID 14770309, 14770310

839. Amino Acid-Polyamine-Organocation (Apc) Tcdb:2.A.3.8.1
   L-Homoserine [cytosol] + L-Proline [extracellular space] <=> L-Homoserine [extracellular space] + L-Proline [cytosol]
   Genes: SLC7A5
   Evidence: PMID 14770309, 14770310

840. Amino Acid-Polyamine-Organocation (Apc) Tcdb:2.A.3.8.1
   L-Homoserine [cytosol] + L-Valine [extracellular space] <=> L-Homoserine [extracellular space] + L-Valine [cytosol]
   Genes: SLC7A5
   Evidence: PMID 14770309, 14770310

841. Amino Acid-Polyamine-Organocation (Apc) Tcdb:2.A.3.8.1
   L-Threonine [extracellular space] + L-Homoserine [cytosol] <=> L-Threonine [cytosol] + L-Homoserine [extracellular space]
   Genes: SLC7A5
   Evidence: PMID 14770309, 14770310

842. Amino Acid-Polyamine-Organocation (Apc) Tcdb:2.A.3.8.1
   L-Homoserine [extracellular space] + L-Isoleucine [cytosol] <=> L-Homoserine [cytosol] + L-Isoleucine [extracellular space]
   Genes: SLC7A5
   Evidence: PMID 14770309, 14770310

843. Y+Lat2 Utilized Transport
   Sodium [extracellular space] + L-Serine [extracellular space] + L-Homoserine [cytosol] => Sodium [cytosol] + L-Serine [cytosol] + L-Homoserine [extracellular space]
   Genes: SLC7A6
   Evidence: PMID 14770309, 14770310

844. Y+Lat2 Utilized Transport
   Sodium [extracellular space] + L-Serine [cytosol] + L-Homoserine [extracellular space] => Sodium [cytosol] + L-Serine [extracellular space] + L-Homoserine [cytosol]
   Genes: SLC7A6
   Evidence: PMID 14770309, 14770310

845. Y+Lat2 Utilized Transport
   Sodium [extracellular space] + L-Homoserine [cytosol] + L-Methionine [extracellular space] => Sodium [cytosol] + L-Methionine [cytosol] + L-Homoserine [extracellular space]
   Genes: SLC7A6
   Evidence: PMID 14770309, 14770310

846. Y+Lat2 Utilized Transport
   Sodium [extracellular space] + L-Methionine [cytosol] + L-Homoserine [extracellular space] => Sodium [cytosol] + L-Homoserine [cytosol] + L-Methionine [extracellular space]
   Genes: SLC7A6
   Evidence: PMID 14770309, 14770310

847. Y+Lat2 Utilized Transport
   Sodium [extracellular space] + L-Homoserine [cytosol] + L-Tryptophan [extracellular space] => Sodium [cytosol] + L-Homoserine [extracellular space] + L-Tryptophan [cytosol]
   Genes: SLC7A6
   Evidence: PMID 14770309, 14770310

848. Y+Lat2 Utilized Transport
   Sodium [extracellular space] + L-Homoserine [extracellular space] + L-Tryptophan [cytosol] => Sodium [cytosol] + L-Homoserine [cytosol] + L-Tryptophan [extracellular space]
   Genes: SLC7A6
   Evidence: PMID 14770309, 14770310

849. Y+Lat2 Utilized Transport
   Sodium [extracellular space] + L-Homoserine [cytosol] + L-Phenylalanine [extracellular space] => Sodium [cytosol] + L-Homoserine [extracellular space] + L-Phenylalanine [cytosol]
   Genes: SLC7A6
   Evidence: PMID 14770309, 14770310

850. Y+Lat2 Utilized Transport
   Sodium [extracellular space] + L-Homoserine [extracellular space] + L-Phenylalanine [cytosol] => Sodium [cytosol] + L-Homoserine [cytosol] + L-Phenylalanine [extracellular space]
   Genes: SLC7A6
   Evidence: PMID 14770309, 14770310

851. Y+Lat2 Utilized Transport
   Sodium [extracellular space] + L-Homoserine [cytosol] + L-Tyrosine [extracellular space] => Sodium [cytosol] + L-Homoserine [extracellular space] + L-Tyrosine [cytosol]
   Genes: SLC7A6
   Evidence: PMID 14770309, 14770310

852. Y+Lat2 Utilized Transport
   Sodium [extracellular space] + L-Homoserine [extracellular space] + L-Tyrosine [cytosol] => Sodium [cytosol] + L-Homoserine [cytosol] + L-Tyrosine [extracellular space]
   Genes: SLC7A6
   Evidence: PMID 14770309, 14770310

853. Y+Lat2 Utilized Transport
   Sodium [extracellular space] + L-Homoserine [cytosol] + L-Leucine [extracellular space] => Sodium [cytosol] + L-Homoserine [extracellular space] + L-Leucine [cytosol]
   Genes: SLC7A6
   Evidence: PMID 14770309, 14770310

854. Y+Lat2 Utilized Transport
   Sodium [extracellular space] + L-Homoserine [extracellular space] + L-Leucine [cytosol] => Sodium [cytosol] + L-Homoserine [cytosol] + L-Leucine [extracellular space]
   Genes: SLC7A6
   Evidence: PMID 14770309, 14770310

855. Y+Lat2 Utilized Transport
   Sodium [extracellular space] + L-Homoserine [cytosol] + L-Proline [extracellular space] => Sodium [cytosol] + L-Homoserine [extracellular space] + L-Proline [cytosol]
   Genes: SLC7A6
   Evidence: PMID 14770309, 14770310

856. Y+Lat2 Utilized Transport
   Sodium [extracellular space] + L-Homoserine [extracellular space] + L-Proline [cytosol] => Sodium [cytosol] + L-Homoserine [cytosol] + L-Proline [extracellular space]
   Genes: SLC7A6
   Evidence: PMID 14770309, 14770310

Subsystem: Transport, extracellular